Metabolic pathways - Rosistilla ulvae (part 1 of 7)
KEGG pathway ruv01100
Organism: Rosistilla ulvae (Prokaryotes > Bacteria > Planctomycetota > Rosistilla)
Derived from the reference map by orthology, which does not show that the pathway is active here.
Class: Pathway map

Fatty acid biosynthesis, elongation (module M00083, complete in this genome):
Step 1: Acetyl-[acyl-carrier protein] + Malonyl-[acyl-carrier protein] <=> Acetoacetyl-[acp]. Acetyl-[acyl-carrier protein] + Malonyl-[acyl-carrier protein] <=> Acetoacetyl-[acp] + CO2 + Acyl-carrier protein (R04355, EC 2.3.1.179). Catalysed by 3-oxoacyl-[acyl-carrier-protein] synthase II: fabF_1 (EC9_03920), fabF_2 (EC9_05090), fabF_3 (EC9_18160), fabF_4 (EC9_19230), fabF_5 (EC9_38050), fabF_6 (EC9_38060), fabF_7 (EC9_54850).
Step 2: Acetoacetyl-[acp] <=> (3R)-3-Hydroxybutanoyl-[acyl-carrier protein]. (3R)-3-Hydroxybutanoyl-[acyl-carrier protein] + NADP+ <=> Acetoacetyl-[acp] + NADPH + H+ (R04533, EC 1.1.1.100). Catalysed by 3-oxoacyl-[acyl-carrier protein] reductase: fabG_1 (EC9_03900), fabG_2 (EC9_12770), fabG_4 (EC9_32710), fabG1 (EC9_40280), fabG_6 (EC9_50320).
Step 3: (3R)-3-Hydroxybutanoyl-[acyl-carrier protein] <=> But-2-enoyl-[acyl-carrier protein]. (3R)-3-Hydroxybutanoyl-[acyl-carrier protein] <=> But-2-enoyl-[acyl-carrier protein] + H2O (R04428, EC 4.2.1.59). Catalysed by 3-hydroxyacyl-[acyl-carrier-protein] dehydratase: fabZ_1 (EC9_40480), fabZ_2 (EC9_48600), fabZ_3 (EC9_54860), fabZ_4 (EC9_54880).
Step 4: But-2-enoyl-[acyl-carrier protein] <=> Butyryl-[acp]. Butyryl-[acp] + NAD+ <=> But-2-enoyl-[acyl-carrier protein] + NADH + H+ (R04429, EC 1.3.1.9). Catalysed by enoyl-[acyl-carrier protein] reductase I: fabI_1 (EC9_30620), fabI_2 (EC9_40470). Alternatively: Butyryl-[acp] + NADP+ <=> But-2-enoyl-[acyl-carrier protein] + NADPH + H+ (R04430, EC 1.3.1.10). Catalysed by enoyl-[acyl-carrier protein] reductase I: fabI_1, fabI_2.
Step 5: Butyryl-[acp] + Malonyl-[acyl-carrier protein] <=> 3-Oxohexanoyl-[acp]. Butyryl-[acp] + Malonyl-[acyl-carrier protein] <=> 3-Oxohexanoyl-[acp] + CO2 + Acyl-carrier protein (R04952, EC 2.3.1.179). Catalysed by 3-oxoacyl-[acyl-carrier-protein] synthase II: fabF_1, fabF_2, fabF_3, fabF_4, fabF_5, fabF_6, fabF_7.
Step 6: 3-Oxohexanoyl-[acp] <=> (3R)-3-Hydroxyhexanoyl-[acyl-carrier protein]. (3R)-3-Hydroxyhexanoyl-[acyl-carrier protein] + NADP+ <=> 3-Oxohexanoyl-[acp] + NADPH + H+ (R04953, EC 1.1.1.100). Catalysed by 3-oxoacyl-[acyl-carrier protein] reductase: fabG_1, fabG_2, fabG_4, fabG1, fabG_6.
Step 7: (3R)-3-Hydroxyhexanoyl-[acyl-carrier protein] <=> trans-Hex-2-enoyl-[acp]. (3R)-3-Hydroxyhexanoyl-[acyl-carrier protein] <=> trans-Hex-2-enoyl-[acp] + H2O (R04954, EC 4.2.1.59). Catalysed by 3-hydroxyacyl-[acyl-carrier-protein] dehydratase: fabZ_1, fabZ_2, fabZ_3, fabZ_4.
Step 8: trans-Hex-2-enoyl-[acp] <=> Hexanoyl-[acp]. Hexanoyl-[acp] + NAD+ <=> trans-Hex-2-enoyl-[acp] + NADH + H+ (R04955, EC 1.3.1.9). Catalysed by enoyl-[acyl-carrier protein] reductase I: fabI_1, fabI_2. Alternatively: Hexanoyl-[acp] + NADP+ <=> trans-Hex-2-enoyl-[acp] + NADPH + H+ (R04956, EC 1.3.1.10). Catalysed by enoyl-[acyl-carrier protein] reductase I: fabI_1, fabI_2.
Step 9: Hexanoyl-[acp] + Malonyl-[acyl-carrier protein] <=> 3-Oxooctanoyl-[acp]. Hexanoyl-[acp] + Malonyl-[acyl-carrier protein] <=> 3-Oxooctanoyl-[acp] + CO2 + Acyl-carrier protein (R04957, EC 2.3.1.179). Catalysed by 3-oxoacyl-[acyl-carrier-protein] synthase II: fabF_1, fabF_2, fabF_3, fabF_4, fabF_5, fabF_6, fabF_7.
Step 10: 3-Oxooctanoyl-[acp] <=> (3R)-3-Hydroxyoctanoyl-[acyl-carrier protein]. (3R)-3-Hydroxyoctanoyl-[acyl-carrier protein] + NADP+ <=> 3-Oxooctanoyl-[acp] + NADPH + H+ (R04536, EC 1.1.1.100). Catalysed by 3-oxoacyl-[acyl-carrier protein] reductase: fabG_1, fabG_2, fabG_4, fabG1, fabG_6.
Step 11: (3R)-3-Hydroxyoctanoyl-[acyl-carrier protein] <=> trans-Oct-2-enoyl-[acp]. (3R)-3-Hydroxyoctanoyl-[acyl-carrier protein] <=> trans-Oct-2-enoyl-[acp] + H2O (R04537, EC 4.2.1.59). Catalysed by 3-hydroxyacyl-[acyl-carrier-protein] dehydratase: fabZ_1, fabZ_2, fabZ_3, fabZ_4.
Step 12: trans-Oct-2-enoyl-[acp] <=> Octanoyl-[acp]. Octanoyl-[acp] + NAD+ <=> trans-Oct-2-enoyl-[acp] + NADH + H+ (R04958, EC 1.3.1.9). Catalysed by enoyl-[acyl-carrier protein] reductase I: fabI_1, fabI_2. Alternatively: Octanoyl-[acp] + NADP+ <=> trans-Oct-2-enoyl-[acp] + NADPH + H+ (R04959, EC 1.3.1.10). Catalysed by enoyl-[acyl-carrier protein] reductase I: fabI_1, fabI_2.
Step 13: Octanoyl-[acp] + Malonyl-[acyl-carrier protein] <=> 3-Oxodecanoyl-[acp]. Octanoyl-[acp] + Malonyl-[acyl-carrier protein] <=> 3-Oxodecanoyl-[acp] + CO2 + Acyl-carrier protein (R04960, EC 2.3.1.179). Catalysed by 3-oxoacyl-[acyl-carrier-protein] synthase II: fabF_1, fabF_2, fabF_3, fabF_4, fabF_5, fabF_6, fabF_7.
Step 14: 3-Oxodecanoyl-[acp] <=> (3R)-3-Hydroxydecanoyl-[acyl-carrier protein]. (3R)-3-Hydroxydecanoyl-[acyl-carrier protein] + NADP+ <=> 3-Oxodecanoyl-[acp] + NADPH (R04534, EC 1.1.1.100). Catalysed by 3-oxoacyl-[acyl-carrier protein] reductase: fabG_1, fabG_2, fabG_4, fabG1, fabG_6.
Step 15: (3R)-3-Hydroxydecanoyl-[acyl-carrier protein] <=> trans-Dec-2-enoyl-[acp]. (3R)-3-Hydroxydecanoyl-[acyl-carrier protein] <=> trans-Dec-2-enoyl-[acp] + H2O (R04535, EC 4.2.1.59). Catalysed by 3-hydroxyacyl-[acyl-carrier-protein] dehydratase: fabZ_1, fabZ_2, fabZ_3, fabZ_4.
Step 16: trans-Dec-2-enoyl-[acp] <=> Decanoyl-[acp]. Decanoyl-[acp] + NAD+ <=> trans-Dec-2-enoyl-[acp] + NADH + H+ (R04961, EC 1.3.1.9). Catalysed by enoyl-[acyl-carrier protein] reductase I: fabI_1, fabI_2. Alternatively: Decanoyl-[acp] + NADP+ <=> trans-Dec-2-enoyl-[acp] + NADPH + H+ (R04962, EC 1.3.1.10). Catalysed by enoyl-[acyl-carrier protein] reductase I: fabI_1, fabI_2.
Step 17: Decanoyl-[acp] + Malonyl-[acyl-carrier protein] <=> 3-Oxododecanoyl-[acp]. Decanoyl-[acp] + Malonyl-[acyl-carrier protein] <=> 3-Oxododecanoyl-[acp] + CO2 + Acyl-carrier protein (R04963, EC 2.3.1.179). Catalysed by 3-oxoacyl-[acyl-carrier-protein] synthase II: fabF_1, fabF_2, fabF_3, fabF_4, fabF_5, fabF_6, fabF_7.
Step 18: 3-Oxododecanoyl-[acp] <=> (3R)-3-Hydroxydodecanoyl-[acyl-carrier protein]. (3R)-3-Hydroxydodecanoyl-[acyl-carrier protein] + NADP+ <=> 3-Oxododecanoyl-[acp] + NADPH + H+ (R04964, EC 1.1.1.100). Catalysed by 3-oxoacyl-[acyl-carrier protein] reductase: fabG_1, fabG_2, fabG_4, fabG1, fabG_6.
Step 19: (3R)-3-Hydroxydodecanoyl-[acyl-carrier protein] <=> trans-Dodec-2-enoyl-[acp]. (3R)-3-Hydroxydodecanoyl-[acyl-carrier protein] <=> trans-Dodec-2-enoyl-[acp] + H2O (R04965, EC 4.2.1.59). Catalysed by 3-hydroxyacyl-[acyl-carrier-protein] dehydratase: fabZ_1, fabZ_2, fabZ_3, fabZ_4.
Step 20: trans-Dodec-2-enoyl-[acp] <=> Dodecanoyl-[acyl-carrier protein]. Dodecanoyl-[acyl-carrier protein] + NAD+ <=> trans-Dodec-2-enoyl-[acp] + NADH + H+ (R04724, EC 1.3.1.9). Catalysed by enoyl-[acyl-carrier protein] reductase I: fabI_1, fabI_2. Alternatively: Dodecanoyl-[acyl-carrier protein] + NADP+ <=> trans-Dodec-2-enoyl-[acp] + NADPH + H+ (R04725, EC 1.3.1.10). Catalysed by enoyl-[acyl-carrier protein] reductase I: fabI_1, fabI_2.
Step 21: Dodecanoyl-[acyl-carrier protein] + Malonyl-[acyl-carrier protein] <=> 3-Oxotetradecanoyl-[acp]. Dodecanoyl-[acyl-carrier protein] + Malonyl-[acyl-carrier protein] <=> 3-Oxotetradecanoyl-[acp] + CO2 + Acyl-carrier protein (R04726, EC 2.3.1.179). Catalysed by 3-oxoacyl-[acyl-carrier-protein] synthase II: fabF_1, fabF_2, fabF_3, fabF_4, fabF_5, fabF_6, fabF_7.
Step 22: 3-Oxotetradecanoyl-[acp] <=> (3R)-3-Hydroxytetradecanoyl-[acyl-carrier protein]. (3R)-3-Hydroxytetradecanoyl-[acyl-carrier protein] + NADP+ <=> 3-Oxotetradecanoyl-[acp] + NADPH + H+ (R04566, EC 1.1.1.100). Catalysed by 3-oxoacyl-[acyl-carrier protein] reductase: fabG_1, fabG_2, fabG_4, fabG1, fabG_6.
Step 23: (3R)-3-Hydroxytetradecanoyl-[acyl-carrier protein] <=> trans-Tetradec-2-enoyl-[acp]. (3R)-3-Hydroxytetradecanoyl-[acyl-carrier protein] <=> trans-Tetradec-2-enoyl-[acp] + H2O (R04568, EC 4.2.1.59). Catalysed by 3-hydroxyacyl-[acyl-carrier-protein] dehydratase: fabZ_1, fabZ_2, fabZ_3, fabZ_4.
Step 24: trans-Tetradec-2-enoyl-[acp] <=> Tetradecanoyl-[acp]. Tetradecanoyl-[acp] + NAD+ <=> trans-Tetradec-2-enoyl-[acp] + NADH + H+ (R04966, EC 1.3.1.9). Catalysed by enoyl-[acyl-carrier protein] reductase I: fabI_1, fabI_2. Alternatively: Tetradecanoyl-[acp] + NADP+ <=> trans-Tetradec-2-enoyl-[acp] + NADPH + H+ (R04967, EC 1.3.1.10). Catalysed by enoyl-[acyl-carrier protein] reductase I: fabI_1, fabI_2.
Step 25: Tetradecanoyl-[acp] + Malonyl-[acyl-carrier protein] <=> 3-Oxohexadecanoyl-[acp]. Tetradecanoyl-[acp] + Malonyl-[acyl-carrier protein] <=> 3-Oxohexadecanoyl-[acp] + CO2 + Acyl-carrier protein (R04968, EC 2.3.1.179). Catalysed by 3-oxoacyl-[acyl-carrier-protein] synthase II: fabF_1, fabF_2, fabF_3, fabF_4, fabF_5, fabF_6, fabF_7.
Step 26: 3-Oxohexadecanoyl-[acp] <=> (3R)-3-Hydroxypalmitoyl-[acyl-carrier protein]. (3R)-3-Hydroxypalmitoyl-[acyl-carrier protein] + NADP+ <=> 3-Oxohexadecanoyl-[acp] + NADPH + H+ (R04543, EC 1.1.1.100). Catalysed by 3-oxoacyl-[acyl-carrier protein] reductase: fabG_1, fabG_2, fabG_4, fabG1, fabG_6.
Step 27: (3R)-3-Hydroxypalmitoyl-[acyl-carrier protein] <=> trans-Hexadec-2-enoyl-[acp]. (3R)-3-Hydroxypalmitoyl-[acyl-carrier protein] <=> trans-Hexadec-2-enoyl-[acp] + H2O (R04544, EC 4.2.1.59). Catalysed by 3-hydroxyacyl-[acyl-carrier-protein] dehydratase: fabZ_1, fabZ_2, fabZ_3, fabZ_4.
Step 28: trans-Hexadec-2-enoyl-[acp] <=> Hexadecanoyl-[acp]. Hexadecanoyl-[acp] + NAD+ <=> trans-Hexadec-2-enoyl-[acp] + NADH + H+ (R04969, EC 1.3.1.9). Catalysed by enoyl-[acyl-carrier protein] reductase I: fabI_1, fabI_2. Alternatively: Hexadecanoyl-[acp] + NADP+ <=> trans-Hexadec-2-enoyl-[acp] + NADPH + H+ (R04970, EC 1.3.1.10). Catalysed by enoyl-[acyl-carrier protein] reductase I: fabI_1, fabI_2.

Citrate cycle (TCA cycle, Krebs cycle) (module M00009, complete in this genome):
Step 1: Acetyl-CoA + Oxaloacetate <=> Citrate. Citrate + CoA <=> Acetyl-CoA + H2O + Oxaloacetate (R00351, EC 2.3.3.1, 2.3.3.5). Catalysed by citrate synthase: gltA2 (EC9_35970); 2-methylcitrate synthase: prpC (EC9_38300).
Step 2: Citrate <=> Isocitrate. Citrate <=> cis-Aconitate + H2O (R01325, EC 4.2.1.3). Catalysed by aconitate hydratase A / 2-methylisocitrate dehydratase: acn (EC9_17840). Then: Isocitrate <=> cis-Aconitate + H2O (R01900, EC 4.2.1.3). Catalysed by aconitate hydratase A / 2-methylisocitrate dehydratase: acn. Alternatively: Citrate <=> Isocitrate (R01324, EC 4.2.1.3). Catalysed by aconitate hydratase A / 2-methylisocitrate dehydratase: acn.
Step 3: Isocitrate <=> 2-Oxoglutarate. Isocitrate + NADP+ <=> Oxalosuccinate + NADPH + H+ (R01899, EC 1.1.1.42). Catalysed by isocitrate dehydrogenase: icd (EC9_13110). Then: Oxalosuccinate <=> 2-Oxoglutarate + CO2 (R00268, EC 1.1.1.42). Catalysed by isocitrate dehydrogenase: icd. Alternatively: Isocitrate + NADP+ <=> 2-Oxoglutarate + CO2 + NADPH + H+ (R00267, EC 1.1.1.42). Catalysed by isocitrate dehydrogenase: icd.
Step 4: 2-Oxoglutarate + Enzyme N6-(lipoyl)lysine => [Dihydrolipoyllysine-residue succinyltransferase] S-succinyldihydrolipoyllysine. 2-Oxoglutarate + Thiamin diphosphate <=> 3-Carboxy-1-hydroxypropyl-ThPP + CO2 (R00621, EC 1.2.4.2). Catalysed by 2-oxoglutarate dehydrogenase E1 component: sucA (EC9_07990). Then: 3-Carboxy-1-hydroxypropyl-ThPP + Enzyme N6-(lipoyl)lysine <=> [Dihydrolipoyllysine-residue succinyltransferase] S-succinyldihydrolipoyllysine + Thiamin diphosphate (R03316, EC 1.2.4.2). Catalysed by 2-oxoglutarate dehydrogenase E1 component: sucA. Alternatively: 2-Oxoglutarate + Enzyme N6-(lipoyl)lysine <=> [Dihydrolipoyllysine-residue succinyltransferase] S-succinyldihydrolipoyllysine + CO2 (R01700, EC 1.2.4.2). Catalysed by 2-oxoglutarate dehydrogenase E1 component: sucA.
Step 5: [Dihydrolipoyllysine-residue succinyltransferase] S-succinyldihydrolipoyllysine => Succinyl-CoA + Enzyme N6-(dihydrolipoyl)lysine. Succinyl-CoA + Enzyme N6-(dihydrolipoyl)lysine <=> CoA + [Dihydrolipoyllysine-residue succinyltransferase] S-succinyldihydrolipoyllysine (R02570, EC 2.3.1.61). Catalysed by 2-oxoglutarate dehydrogenase E2 component (dihydrolipoamide succinyltransferase): sucB (EC9_23750).
Step 6: Enzyme N6-(dihydrolipoyl)lysine <=> Enzyme N6-(lipoyl)lysine. Enzyme N6-(dihydrolipoyl)lysine + NAD+ <=> Enzyme N6-(lipoyl)lysine + NADH + H+ (R07618, EC 1.8.1.4). Catalysed by dihydrolipoyl dehydrogenase: lpdA (EC9_04080), lpd (EC9_06720).
  Alternative to steps 4-5: 2-Oxoglutarate <=> Succinyl-CoA. 2 Reduced ferredoxin + Succinyl-CoA + CO2 + 2 H+ <=> 2 Oxidized ferredoxin + 2-Oxoglutarate + CoA (R01197, EC 1.2.7.11, 1.2.7.3). Catalysed by 2-oxoglutarate/2-oxoacid ferredoxin oxidoreductase subunit alpha: korA (EC9_36230); 2-oxoglutarate/2-oxoacid ferredoxin oxidoreductase subunit beta: korB (EC9_36240).
Step 7: Succinyl-CoA <=> Succinate. ATP + Succinate + CoA <=> ADP + Orthophosphate + Succinyl-CoA (R00405, EC 6.2.1.5). Catalysed by succinyl-CoA synthetase alpha subunit: sucD_1 (EC9_27420); succinyl-CoA synthetase beta subunit: sucC (EC9_27410).
Step 8: Succinate <=> Fumarate. Quinone + Succinate <=> Hydroquinone + Fumarate (R02164, EC 1.3.5.1). Catalysed by succinate dehydrogenase flavoprotein subunit: frdA (EC9_44900); succinate dehydrogenase iron-sulfur subunit: frdB (EC9_44890); succinate dehydrogenase cytochrome b subunit: sdhC (EC9_44910).
Step 9: Fumarate <=> (S)-Malate. (S)-Malate <=> Fumarate + H2O (R01082, EC 4.2.1.2). Catalysed by fumarate hydratase, class II: fumC (EC9_46040).
Step 10: (S)-Malate <=> Oxaloacetate. (S)-Malate + NAD+ <=> Oxaloacetate + NADH + H+ (R00342, EC 1.1.1.37). Catalysed by malate dehydrogenase: mdh (EC9_09260).

Pentose phosphate pathway (Pentose phosphate cycle) (module M00004, complete in this genome):
Step 1: beta-D-Glucose 6-phosphate <=> D-Glucono-1,5-lactone 6-phosphate. beta-D-Glucose 6-phosphate + NADP+ <=> D-Glucono-1,5-lactone 6-phosphate + NADPH + H+ (R02736, EC 1.1.1.363, 1.1.1.49). Catalysed by glucose-6-phosphate 1-dehydrogenase: zwf (EC9_22210). Alternatively: beta-D-Glucose 6-phosphate + NAD+ <=> D-Glucono-1,5-lactone 6-phosphate + NADH + H+ (R10907, EC 1.1.1.363). Catalysed by glucose-6-phosphate 1-dehydrogenase: zwf.
Step 2: D-Glucono-1,5-lactone 6-phosphate <=> 6-Phospho-D-gluconate. D-Glucono-1,5-lactone 6-phosphate + H2O <=> 6-Phospho-D-gluconate (R02035, EC 3.1.1.31). Catalysed by 6-phosphogluconolactonase: pgl_1 (EC9_20100); 6-phosphogluconolactonase: pgl_2 (EC9_26710), pgl_3 (EC9_27440), pgl_4 (EC9_29850).
Step 3: 6-Phospho-D-gluconate <=> D-Ribulose 5-phosphate. 6-Phospho-D-gluconate + NADP+ <=> D-Ribulose 5-phosphate + CO2 + NADPH + H+ (R01528, EC 1.1.1.44). Catalysed by 6-phosphogluconate dehydrogenase: gndA (EC9_27360). Alternatively: 6-Phospho-D-gluconate + NAD+ <=> D-Ribulose 5-phosphate + CO2 + NADH + H+ (R10221, EC 1.1.1.343). Catalysed by 6-phosphogluconate dehydrogenase: gndA.
Step 4: D-Ribulose 5-phosphate <=> D-Xylulose 5-phosphate (R01529, EC 5.1.3.1). Catalysed by ribulose-phosphate 3-epimerase: rpe_2 (EC9_46460).
Step 5: From the product of step 3: D-Ribulose 5-phosphate <=> D-Ribose 5-phosphate. D-Ribose 5-phosphate <=> D-Ribulose 5-phosphate (R01056, EC 5.3.1.6). Catalysed by ribose 5-phosphate isomerase B: ywlF_1 (EC9_22490), ywlF_2 (EC9_45730).
Step 6: D-Ribose 5-phosphate + D-Xylulose 5-phosphate <=> Sedoheptulose 7-phosphate + D-Glyceraldehyde 3-phosphate. Sedoheptulose 7-phosphate + D-Glyceraldehyde 3-phosphate <=> D-Ribose 5-phosphate + D-Xylulose 5-phosphate (R01641, EC 2.2.1.1). Catalysed by transketolase: tkt (EC9_24520).
Step 7: Sedoheptulose 7-phosphate + D-Glyceraldehyde 3-phosphate <=> D-Erythrose 4-phosphate + D-Fructose 6-phosphate (R08575, EC 2.2.1.2). Catalysed by transaldolase: tal_2 (EC9_47740).
Step 8: D-Erythrose 4-phosphate + D-Xylulose 5-phosphate <=> D-Fructose 6-phosphate + D-Glyceraldehyde 3-phosphate. D-Fructose 6-phosphate + D-Glyceraldehyde 3-phosphate <=> D-Erythrose 4-phosphate + D-Xylulose 5-phosphate (R01067, EC 2.2.1.1). Catalysed by transketolase: tkt.
Step 9: D-Fructose 6-phosphate <=> alpha-D-Glucose 6-phosphate. alpha-D-Glucose 6-phosphate <=> D-Fructose 6-phosphate (R13199, EC 5.3.1.9). Catalysed by glucose-6-phosphate isomerase: pgi_1 (EC9_27640), pgi_2 (EC9_53870).
Step 10: alpha-D-Glucose 6-phosphate <=> beta-D-Glucose 6-phosphate (R02739, EC 5.1.3.15, 5.3.1.9). Catalysed by glucose-6-phosphate 1-epimerase: yeaD (EC9_20310); glucose-6-phosphate isomerase: pgi_1, pgi_2.

Valine/isoleucine biosynthesis, pyruvate => valine / 2-oxobutanoate => isoleucine (module M00019, complete in this genome):
Step 1: Pyruvate <=> (S)-2-Acetolactate. (S)-2-Acetolactate + CO2 <=> 2 Pyruvate (R00226, EC 2.2.1.6). Catalysed by acetolactate synthase I/II/III large subunit: ilvB (EC9_20130), budB (EC9_32290); acetolactate synthase I/III small subunit: ilvH (EC9_20980).
Step 2: (S)-2-Acetolactate <=> 3-Hydroxy-3-methyl-2-oxobutanoic acid (R05071, EC 1.1.1.86). Catalysed by ketol-acid reductoisomerase: ilvC (EC9_20990).
Step 3: 3-Hydroxy-3-methyl-2-oxobutanoic acid => (R)-2,3-Dihydroxy-3-methylbutanoate. (R)-2,3-Dihydroxy-3-methylbutanoate + NADP+ <=> 3-Hydroxy-3-methyl-2-oxobutanoic acid + NADPH + H+ (R04440, EC 1.1.1.86). Catalysed by ketol-acid reductoisomerase: ilvC.
  Alternative to steps 2-3: (S)-2-Acetolactate => (R)-2,3-Dihydroxy-3-methylbutanoate. (R)-2,3-Dihydroxy-3-methylbutanoate + NADP+ <=> (S)-2-Acetolactate + NADPH + H+ (R04439, EC 1.1.1.86). Catalysed by ketol-acid reductoisomerase: ilvC.
Step 4: (R)-2,3-Dihydroxy-3-methylbutanoate <=> 3-Methyl-2-oxobutanoic acid. (R)-2,3-Dihydroxy-3-methylbutanoate <=> 3-Methyl-2-oxobutanoic acid + H2O (R04441, EC 4.2.1.9). Catalysed by dihydroxy-acid dehydratase: ilvD_2 (EC9_54180).
Step 5: 3-Methyl-2-oxobutanoic acid <=> L-Valine. L-Valine + 2-Oxoglutarate <=> 3-Methyl-2-oxobutanoic acid + L-Glutamate (R01214, EC 2.6.1.42). Catalysed by branched-chain amino acid aminotransferase: ilvE_1 (EC9_12140), ilvE_2 (EC9_24320), ilvE_3 (EC9_48020).
Step 6: New starting compound: 2-Oxobutanoate <=> (S)-2-Aceto-2-hydroxybutanoate. Pyruvate + 2-Oxobutanoate <=> (S)-2-Aceto-2-hydroxybutanoate + CO2 (R08648, EC 2.2.1.6). Catalysed by acetolactate synthase I/II/III large subunit: ilvB, budB; acetolactate synthase I/III small subunit: ilvH.
Step 7: (S)-2-Aceto-2-hydroxybutanoate <=> (R)-3-Hydroxy-3-methyl-2-oxopentanoate (R05069, EC 1.1.1.86). Catalysed by ketol-acid reductoisomerase: ilvC.
Step 8: (R)-3-Hydroxy-3-methyl-2-oxopentanoate => (R)-2,3-Dihydroxy-3-methylpentanoate. (R)-2,3-Dihydroxy-3-methylpentanoate + NADP+ <=> (R)-3-Hydroxy-3-methyl-2-oxopentanoate + NADPH + H+ (R05068, EC 1.1.1.86). Catalysed by ketol-acid reductoisomerase: ilvC.
Step 9: (R)-2,3-Dihydroxy-3-methylpentanoate <=> (S)-3-Methyl-2-oxopentanoic acid. (R)-2,3-Dihydroxy-3-methylpentanoate <=> (S)-3-Methyl-2-oxopentanoic acid + H2O (R05070, EC 4.2.1.9). Catalysed by dihydroxy-acid dehydratase: ilvD_2.
Step 10: (S)-3-Methyl-2-oxopentanoic acid <=> L-Isoleucine. L-Isoleucine + 2-Oxoglutarate <=> (S)-3-Methyl-2-oxopentanoic acid + L-Glutamate (R02199, EC 2.6.1.42). Catalysed by branched-chain amino acid aminotransferase: ilvE_1, ilvE_2, ilvE_3.

De novo purine biosynthesis, PRPP + glutamine => IMP (module M00048, complete in this genome):
Step 1: 5-Phospho-alpha-D-ribose 1-diphosphate + L-Glutamine <=> 5-Phosphoribosylamine. 5-Phosphoribosylamine + Diphosphate + L-Glutamate <=> L-Glutamine + 5-Phospho-alpha-D-ribose 1-diphosphate + H2O (R01072, EC 2.4.2.14). Catalysed by amidophosphoribosyltransferase: purF (EC9_53190).
Step 2: 5-Phosphoribosylamine <=> 5'-Phosphoribosylglycinamide. ATP + 5-Phosphoribosylamine + Glycine <=> ADP + Orthophosphate + 5'-Phosphoribosylglycinamide (R04144, EC 6.3.4.13). Catalysed by phosphoribosylamine---glycine ligase: purD (EC9_09570).
Step 3: 5'-Phosphoribosylglycinamide <=> 5'-Phosphoribosyl-N-formylglycinamide. 10-Formyltetrahydrofolate + 5'-Phosphoribosylglycinamide <=> Tetrahydrofolate + 5'-Phosphoribosyl-N-formylglycinamide (R04325, EC 2.1.2.2). Catalysed by phosphoribosylglycinamide formyltransferase 1: purN (EC9_18710).
Step 4: 5'-Phosphoribosyl-N-formylglycinamide <=> 2-(Formamido)-N1-(5'-phosphoribosyl)acetamidine. ATP + 5'-Phosphoribosyl-N-formylglycinamide + L-Glutamine + H2O <=> ADP + Orthophosphate + 2-(Formamido)-N1-(5'-phosphoribosyl)acetamidine + L-Glutamate (R04463, EC 6.3.5.3). Catalysed by phosphoribosylformylglycinamidine synthase subunit PurQ / glutaminase: purQ (EC9_37000); phosphoribosylformylglycinamidine synthase subunit PurSL: purL (EC9_23820).
Step 5: 2-(Formamido)-N1-(5'-phosphoribosyl)acetamidine <=> Aminoimidazole ribotide. ATP + 2-(Formamido)-N1-(5'-phosphoribosyl)acetamidine <=> ADP + Orthophosphate + Aminoimidazole ribotide (R04208, EC 6.3.3.1). Catalysed by phosphoribosylformylglycinamidine cyclo-ligase: purM (EC9_52940).
Step 6: Aminoimidazole ribotide <=> 5-Carboxyamino-1-(5-phospho-D-ribosyl)imidazole. ATP + Aminoimidazole ribotide + HCO3- <=> ADP + Orthophosphate + 5-Carboxyamino-1-(5-phospho-D-ribosyl)imidazole (R07404, EC 6.3.4.18). Catalysed by 5-(carboxyamino)imidazole ribonucleotide synthase: purK (EC9_45260).
Step 7: 5-Carboxyamino-1-(5-phospho-D-ribosyl)imidazole <=> 1-(5-Phospho-D-ribosyl)-5-amino-4-imidazolecarboxylate (R07405, EC 5.4.99.18). Catalysed by 5-(carboxyamino)imidazole ribonucleotide mutase: purE (EC9_45250).
Step 8: 1-(5-Phospho-D-ribosyl)-5-amino-4-imidazolecarboxylate <=> 1-(5'-Phosphoribosyl)-5-amino-4-(N-succinocarboxamide)-imidazole. ATP + 1-(5-Phospho-D-ribosyl)-5-amino-4-imidazolecarboxylate + L-Aspartate <=> ADP + Orthophosphate + 1-(5'-Phosphoribosyl)-5-amino-4-(N-succinocarboxamide)-imidazole (R04591, EC 6.3.2.6). Catalysed by phosphoribosylaminoimidazole-succinocarboxamide synthase: purC (EC9_24670).
Step 9: 1-(5'-Phosphoribosyl)-5-amino-4-(N-succinocarboxamide)-imidazole <=> 1-(5'-Phosphoribosyl)-5-amino-4-imidazolecarboxamide. 1-(5'-Phosphoribosyl)-5-amino-4-(N-succinocarboxamide)-imidazole <=> Fumarate + 1-(5'-Phosphoribosyl)-5-amino-4-imidazolecarboxamide (R04559, EC 4.3.2.2). Catalysed by adenylosuccinate lyase: purB (EC9_23380).
Step 10: 1-(5'-Phosphoribosyl)-5-amino-4-imidazolecarboxamide <=> 1-(5'-Phosphoribosyl)-5-formamido-4-imidazolecarboxamide. 10-Formyltetrahydrofolate + 1-(5'-Phosphoribosyl)-5-amino-4-imidazolecarboxamide <=> Tetrahydrofolate + 1-(5'-Phosphoribosyl)-5-formamido-4-imidazolecarboxamide (R04560, EC 2.1.2.3). Catalysed by phosphoribosylaminoimidazolecarboxamide formyltransferase / IMP cyclohydrolase: purH (EC9_31750).
Step 11: 1-(5'-Phosphoribosyl)-5-formamido-4-imidazolecarboxamide <=> IMP. IMP + H2O <=> 1-(5'-Phosphoribosyl)-5-formamido-4-imidazolecarboxamide (R01127, EC 3.5.4.10). Catalysed by phosphoribosylaminoimidazolecarboxamide formyltransferase / IMP cyclohydrolase: purH.

Histidine biosynthesis, PRPP => histidine (module M00026, complete in this genome):
Step 1: 5-Phospho-alpha-D-ribose 1-diphosphate <=> 1-(5-Phospho-D-ribosyl)-ATP. 1-(5-Phospho-D-ribosyl)-ATP + Diphosphate <=> ATP + 5-Phospho-alpha-D-ribose 1-diphosphate (R01071, EC 2.4.2.17). Catalysed by ATP phosphoribosyltransferase: hisG (EC9_28520).
Step 2: 1-(5-Phospho-D-ribosyl)-ATP <=> Phosphoribosyl-AMP. 1-(5-Phospho-D-ribosyl)-ATP + H2O <=> Phosphoribosyl-AMP + Diphosphate (R04035, EC 3.6.1.31). Catalysed by phosphoribosyl-ATP pyrophosphohydrolase: hisE (EC9_28530).
Step 3: Phosphoribosyl-AMP <=> 5-(5-Phospho-D-ribosylaminoformimino)-1-(5-phosphoribosyl)-imidazole-4-carboxamide. Phosphoribosyl-AMP + H2O <=> 5-(5-Phospho-D-ribosylaminoformimino)-1-(5-phosphoribosyl)-imidazole-4-carboxamide (R04037, EC 3.5.4.19). Catalysed by phosphoribosyl-AMP cyclohydrolase: EC9_46600.
Step 4: 5-(5-Phospho-D-ribosylaminoformimino)-1-(5-phosphoribosyl)-imidazole-4-carboxamide <=> N-(5'-Phospho-D-1'-ribulosylformimino)-5-amino-1-(5''-phospho-D-ribosyl)-4-imidazolecarboxamide (R04640, EC 5.3.1.16). Catalysed by phosphoribosylformimino-5-aminoimidazole carboxamide ribotide isomerase: EC9_10120, hisA (EC9_48700).
Step 5: N-(5'-Phospho-D-1'-ribulosylformimino)-5-amino-1-(5''-phospho-D-ribosyl)-4-imidazolecarboxamide <=> D-erythro-1-(Imidazol-4-yl)glycerol 3-phosphate. N-(5'-Phospho-D-1'-ribulosylformimino)-5-amino-1-(5''-phospho-D-ribosyl)-4-imidazolecarboxamide + L-Glutamine <=> D-erythro-1-(Imidazol-4-yl)glycerol 3-phosphate + 1-(5'-Phosphoribosyl)-5-amino-4-imidazolecarboxamide + L-Glutamate (R04558, EC 4.3.2.10). Catalysed by imidazole glycerol-phosphate synthase subunit HisF: hisF (EC9_22280); imidazole glycerol-phosphate synthase subunit HisH: hisH1 (EC9_42440).
Step 6: D-erythro-1-(Imidazol-4-yl)glycerol 3-phosphate <=> 3-(Imidazol-4-yl)-2-oxopropyl phosphate. D-erythro-1-(Imidazol-4-yl)glycerol 3-phosphate <=> 3-(Imidazol-4-yl)-2-oxopropyl phosphate + H2O (R03457, EC 4.2.1.19). Catalysed by imidazoleglycerol-phosphate dehydratase: hisB (EC9_04660).
Step 7: 3-(Imidazol-4-yl)-2-oxopropyl phosphate <=> L-Histidinol phosphate. L-Histidinol phosphate + 2-Oxoglutarate <=> 3-(Imidazol-4-yl)-2-oxopropyl phosphate + L-Glutamate (R03243, EC 2.6.1.9). Catalysed by histidinol-phosphate aminotransferase: hisC (EC9_04880).
Step 8: L-Histidinol phosphate <=> L-Histidinol. L-Histidinol phosphate + H2O <=> L-Histidinol + Orthophosphate (R03013, EC 3.1.3.15). Catalysed by histidinol-phosphatase (PHP family): hisK (EC9_27100); histidinol-phosphatase: hisN (EC9_06120).
Step 9: L-Histidinol <=> L-Histidinal. L-Histidinol + NAD+ <=> L-Histidinal + NADH + H+ (R03012, EC 1.1.1.23). Catalysed by histidinol dehydrogenase: hisD (EC9_04890).
Step 10: L-Histidinal <=> L-Histidine. L-Histidinal + H2O + NAD+ <=> L-Histidine + NADH + H+ (R01163, EC 1.1.1.23). Catalysed by histidinol dehydrogenase: hisD.

Glycolysis (Embden-Meyerhof pathway), glucose => pyruvate (module M00001, complete in this genome):
Step 1: alpha-D-Glucose <=> alpha-D-Glucose 6-phosphate. ATP + alpha-D-Glucose <=> ADP + alpha-D-Glucose 6-phosphate (R01786, EC 2.7.1.2). Catalysed by glucokinase: glcK_1 (EC9_03950), glcK_2 (EC9_36290).
Step 2: alpha-D-Glucose 6-phosphate <=> D-Fructose 6-phosphate. Reaction R13199 (pgi_1, pgi_2), as in step 9 of module M00004.
Step 3: D-Fructose 6-phosphate <=> D-Fructose 1,6-bisphosphate. ATP + D-Fructose 6-phosphate <=> ADP + D-Fructose 1,6-bisphosphate (R00756, EC 2.7.1.11). Catalysed by ATP-dependent phosphofructokinase / diphosphate-dependent phosphofructokinase: pfkA (EC9_07520), pfp (EC9_30050).
Step 4: D-Fructose 1,6-bisphosphate <=> Glycerone phosphate + D-Glyceraldehyde 3-phosphate (R01068, EC 4.1.2.13). Catalysed by fructose-bisphosphate aldolase, class II: fbaA (EC9_16070).
Step 5: Glycerone phosphate <=> D-Glyceraldehyde 3-phosphate. D-Glyceraldehyde 3-phosphate <=> Glycerone phosphate (R01015, EC 5.3.1.1). Catalysed by triosephosphate isomerase (TIM): EC9_23660.
Step 6: D-Glyceraldehyde 3-phosphate <=> 3-Phospho-D-glyceroyl phosphate. D-Glyceraldehyde 3-phosphate + Orthophosphate + NAD+ <=> 3-Phospho-D-glyceroyl phosphate + NADH + H+ (R01061, EC 1.2.1.12). Catalysed by glyceraldehyde 3-phosphate dehydrogenase (phosphorylating): gapA (EC9_38680).
Step 7: 3-Phospho-D-glyceroyl phosphate <=> 3-Phospho-D-glycerate. ATP + 3-Phospho-D-glycerate <=> ADP + 3-Phospho-D-glyceroyl phosphate (R01512, EC 2.7.2.3). Catalysed by phosphoglycerate kinase: pgk (EC9_18800).
Step 8: 3-Phospho-D-glycerate <=> 2-Phospho-D-glycerate. 2-Phospho-D-glycerate <=> 3-Phospho-D-glycerate (R01518, EC 5.4.2.11, 5.4.2.12). Catalysed by 2,3-bisphosphoglycerate-dependent phosphoglycerate mutase: EC9_14550; 2,3-bisphosphoglycerate-independent phosphoglycerate mutase: gpmI (EC9_53880); 2,3-bisphosphoglycerate-independent phosphoglycerate mutase: EC9_34750.
Step 9: 2-Phospho-D-glycerate <=> Phosphoenolpyruvate. 2-Phospho-D-glycerate <=> Phosphoenolpyruvate + H2O (R00658, EC 4.2.1.11). Catalysed by enolase 1/2/3: eno (EC9_03390).
Step 10: Phosphoenolpyruvate <=> Pyruvate. ATP + Pyruvate <=> ADP + Phosphoenolpyruvate (R00200, EC 2.7.1.40). Catalysed by pyruvate kinase: pyk (EC9_08890).

Heme biosynthesis, bacteria, glutamyl-tRNA => coproporphyrin III => heme (module M00926, complete in this genome):
Step 1: L-Glutamyl-tRNA(Glu) <=> (S)-4-Amino-5-oxopentanoate. L-Glutamyl-tRNA(Glu) + NADPH + H+ <=> (S)-4-Amino-5-oxopentanoate + tRNA(Glu) + NADP+ (R04109, EC 1.2.1.70). Catalysed by glutamyl-tRNA reductase: hemA (EC9_50480).
Step 2: (S)-4-Amino-5-oxopentanoate <=> 5-Aminolevulinate. 5-Aminolevulinate <=> (S)-4-Amino-5-oxopentanoate (R02272, EC 5.4.3.8). Catalysed by glutamate-1-semialdehyde 2,1-aminomutase: hemL (EC9_14860).
Step 3: 5-Aminolevulinate <=> Porphobilinogen. 2 5-Aminolevulinate <=> Porphobilinogen + 2 H2O (R00036, EC 4.2.1.24). Catalysed by porphobilinogen synthase: hemB (EC9_09970).
Step 4: Porphobilinogen <=> Hydroxymethylbilane. 4 Porphobilinogen + H2O <=> Hydroxymethylbilane + 4 Ammonia (R00084, EC 2.5.1.61). Catalysed by hydroxymethylbilane synthase: hemC (EC9_46570).
Step 5: Hydroxymethylbilane <=> Uroporphyrinogen III. Hydroxymethylbilane <=> Uroporphyrinogen III + H2O (R03165, EC 4.2.1.75). Catalysed by uroporphyrinogen III methyltransferase / synthase: nasF (EC9_12080).
Step 6: Uroporphyrinogen III <=> Coproporphyrinogen III. Uroporphyrinogen III <=> Coproporphyrinogen III + 4 CO2 (R03197, EC 4.1.1.37). Catalysed by uroporphyrinogen decarboxylase: hemE (EC9_49920).
Step 7: Coproporphyrinogen III <=> Coproporphyrin III. Coproporphyrinogen III + 3 Oxygen <=> Coproporphyrin III + 3 Hydrogen peroxide (R04178, EC 1.3.3.15). Catalysed by protoporphyrinogen/coproporphyrinogen III oxidase: hemY_1 (EC9_10220).
Step 8: Coproporphyrin III <=> Fe-coproporphyrin III. Fe-coproporphyrin III + 2 H+ <=> Coproporphyrin III + Fe2+ (R11329, EC 4.99.1.9). Catalysed by protoporphyrin/coproporphyrin ferrochelatase: hemH (EC9_13820).
Step 9: Fe-coproporphyrin III <=> Heme. Fe-coproporphyrin III + 2 Hydrogen peroxide <=> Heme + 2 CO2 + 4 H2O (R11522, EC 1.3.98.5). Catalysed by hydrogen peroxide-dependent heme synthase: EC9_17110.

Lysine biosynthesis, DAP aminotransferase pathway, aspartate => lysine (module M00527, complete in this genome):
Step 1: L-Aspartate <=> 4-Phospho-L-aspartate. ATP + L-Aspartate <=> ADP + 4-Phospho-L-aspartate (R00480, EC 2.7.2.4). Catalysed by aspartate kinase: lysC (EC9_34760).
